TRUNC_100 (petemeng/metagenomics-best-practices): pyruvate fermentation to butanoate
Organism: an organism or community that the file does not name
44 reactions and 3 genes.

1. Succinyl-CoA:acetyl-CoA C-acyltransferase, EC 2.3.1.16, 2.3.1.9
   CoA + 3-Oxoadipyl-CoA -> Acetyl-CoA + Succinyl-CoA  (cytosol)
   Genes: TRUNC_100__k141_18579_16 or TRUNC_100__k141_56029_11

2. Acetyl-CoA:acetyl-CoA C-acetyltransferase, EC 2.3.1.16, 2.3.1.9
   2 Acetyl-CoA <-> CoA + Acetoacetyl-CoA  (cytosol)
   Genes: TRUNC_100__k141_18579_16 or TRUNC_100__k141_56029_11

3. (S)-3-Hydroxybutanoyl-CoA:NAD+ oxidoreductase, EC 1.1.1.35
   NAD + (S)-3-Hydroxybutyryl-CoA <-> H+ + NADH + Acetoacetyl-CoA  (cytosol)
   Genes: TRUNC_100__k141_18579_15

4. acetyl-CoA:propanoyl-CoA 2-C-acetyltransferase, EC 2.3.1.16, 2.3.1.9
   Acetyl-CoA + Propionyl-CoA <-> CoA + 2-Methylacetoacetyl-CoA  (cytosol)
   Genes: TRUNC_100__k141_18579_16 or TRUNC_100__k141_56029_11

5. butanoyl-CoA:acetyl-CoA C-butanoyltransferase, EC 2.3.1.16, 2.3.1.9
   Acetyl-CoA + Butyryl-CoA <-> CoA + 3-Oxohexanoyl-CoA  (cytosol)
   Genes: TRUNC_100__k141_18579_16 or TRUNC_100__k141_56029_11

6. (S)-Hydroxyhexanoyl-CoA:NAD+ oxidoreductase, EC 1.1.1.35
   NAD + (S)-Hydroxyhexanoyl-CoA <-> H+ + NADH + 3-Oxohexanoyl-CoA  (cytosol)
   Genes: TRUNC_100__k141_18579_15

7. Octanoyl-CoA:acetyl-CoA C-acyltransferase, EC 2.3.1.16, 2.3.1.9
   Acetyl-CoA + Octanoyl-CoA <-> CoA + 3-Oxodecanoyl-CoA  (cytosol)
   Genes: TRUNC_100__k141_18579_16 or TRUNC_100__k141_56029_11

8. (S)-Hydroxydecanoyl-CoA:NAD+ oxidoreductase, EC 1.1.1.35
   NAD + (S)-Hydroxydecanoyl-CoA <-> H+ + NADH + 3-Oxodecanoyl-CoA  (cytosol)
   Genes: TRUNC_100__k141_18579_15

9. myristoyl-CoA:acetylCoA C-myristoyltransferase, EC 2.3.1.16, 2.3.1.9
   Acetyl-CoA + Myristoyl-CoA <-> CoA + 3-Oxopalmitoyl-CoA  (cytosol)
   Genes: TRUNC_100__k141_18579_16 or TRUNC_100__k141_56029_11

10. (S)-3-Hydroxyhexadecanoyl-CoA:NAD+ oxidoreductase, EC 1.1.1.35
   NAD + (S)-3-Hydroxyhexadecanoyl-CoA <-> H+ + NADH + 3-Oxopalmitoyl-CoA  (cytosol)
   Genes: TRUNC_100__k141_18579_15

11. Decanoyl-CoA:acetyl-CoA C-acyltransferase, EC 2.3.1.16, 2.3.1.9
   Acetyl-CoA + Decanoyl-CoA <-> CoA + 3-Oxododecanoyl-CoA  (cytosol)
   Genes: TRUNC_100__k141_18579_16 or TRUNC_100__k141_56029_11

12. (S)-3-Hydroxydodecanoyl-CoA:NAD+ oxidoreductase, EC 1.1.1.35
   NAD + (S)-3-Hydroxydodecanoyl-CoA <-> H+ + NADH + 3-Oxododecanoyl-CoA  (cytosol)
   Genes: TRUNC_100__k141_18579_15

13. Hexanoyl-CoA:acetyl-CoA C-acyltransferase, EC 2.3.1.16, 2.3.1.9
   Acetyl-CoA + Hexanoyl-CoA <-> CoA + 3-Oxooctanoyl-CoA  (cytosol)
   Genes: TRUNC_100__k141_18579_16 or TRUNC_100__k141_56029_11

14. (S)-Hydroxyoctanoyl-CoA:NAD+ oxidoreductase, EC 1.1.1.35
   NAD + (S)-Hydroxyoctanoyl-CoA <-> H+ + NADH + 3-Oxooctanoyl-CoA  (cytosol)
   Genes: TRUNC_100__k141_18579_15

15. rxn03796, EC 2.3.1.16, 2.3.1.9
   CoA + Benzoyl acetyl-CoA <-> H+ + Acetyl-CoA + Benzoyl-CoA  (cytosol)
   Genes: TRUNC_100__k141_18579_16 or TRUNC_100__k141_56029_11

16. Acyl-CoA:acetyl-CoA C-acyltransferase, EC 2.3.1.16, 2.3.1.9
   Acetyl-CoA + Acyl-CoA <-> CoA + 3-Oxoacyl-CoA  (cytosol)
   Genes: TRUNC_100__k141_18579_16 or TRUNC_100__k141_56029_11

17. (3S)-3-Hydroxyacyl-CoA:NAD+ oxidoreductase, EC 1.1.1.35
   NAD + (S)-3-Hydroxyacyl-CoA <-> H+ + NADH + 3-Oxoacyl-CoA  (cytosol)
   Genes: TRUNC_100__k141_18579_15

18. Lauroyl-CoA:acetyl-CoA C-acyltransferase, EC 2.3.1.16, 2.3.1.9
   Acetyl-CoA + Lauroyl-CoA <-> CoA + 3-Oxotetradecanoyl-CoA  (cytosol)
   Genes: TRUNC_100__k141_18579_16 or TRUNC_100__k141_56029_11

19. (S)-3-Hydroxytetradecanoyl-CoA:NAD+ oxidoreductase, EC 1.1.1.35
   H+ + NADH + 3-Oxotetradecanoyl-CoA -> NAD + (S)-3-Hydroxytetradecanoyl-CoA  (cytosol)
   Genes: TRUNC_100__k141_18579_15

20. rxn07681, EC 2.3.1.16, 2.3.1.9
   Acetyl-CoA + OPC6-CoA <-> CoA + 3-Oxo-OPC8-CoA  (cytosol)
   Genes: TRUNC_100__k141_18579_16 or TRUNC_100__k141_56029_11

21. rxn07680, EC 1.1.1.35
   NAD + 3-Hydroxy-OPC8-CoA <-> H+ + NADH + 3-Oxo-OPC8-CoA  (cytosol)
   Genes: TRUNC_100__k141_18579_15

22. rxn07685, EC 2.3.1.16, 2.3.1.9
   Acetyl-CoA + OPC4-CoA <-> CoA + 3-Oxo-OPC6-CoA  (cytosol)
   Genes: TRUNC_100__k141_18579_16 or TRUNC_100__k141_56029_11

23. rxn07684, EC 1.1.1.35
   NAD + 3-Hydroxy-OPC6-CoA <-> H+ + NADH + 3-Oxo-OPC6-CoA  (cytosol)
   Genes: TRUNC_100__k141_18579_15

24. rxn07689, EC 2.3.1.16, 2.3.1.9
   Acetyl-CoA + (+)-7-Isojasmonic acid CoA <-> CoA + 3-Oxo-OPC4-CoA  (cytosol)
   Genes: TRUNC_100__k141_18579_16 or TRUNC_100__k141_56029_11

25. rxn07688, EC 1.1.1.35
   NAD + 3-Hydroxy-OPC4-CoA <-> H+ + NADH + 3-Oxo-OPC4-CoA  (cytosol)
   Genes: TRUNC_100__k141_18579_15

26. rxn07727, EC 2.3.1.16, 2.3.1.9
   Acetyl-CoA + (4Z,7Z,10Z,13Z,16Z,19Z)-Docosahexaenoyl-CoA <-> CoA + (6Z,9Z,12Z,15Z,18Z,21Z)-3-Oxotetracosahexa-6,9,12,15,18,21-enoyl-CoA  (cytosol)
   Genes: TRUNC_100__k141_18579_16 or TRUNC_100__k141_56029_11

27. rxn07743, EC 2.3.1.16, 2.3.1.9
   Acetyl-CoA + (4Z,7Z,10Z,13Z,16Z)-Docosapentaenoyl-CoA <-> CoA + (6Z,9Z,12Z,15Z,18Z)-3-Oxotetracosapenta-6,9,12,15,18-enoyl-CoA  (cytosol)
   Genes: TRUNC_100__k141_18579_16 or TRUNC_100__k141_56029_11

28. 7-methyl-3-oxo-6-octenoyl-CoA:acetyl-CoA C-acyltransferase, EC 2.3.1.16, 2.3.1.9
   CoA + 7-Methyl-3-oxo-6-octenoyl-CoA <-> Acetyl-CoA + 5-Methylhex-4-enoyl-CoA  (cytosol)
   Genes: TRUNC_100__k141_18579_16 or TRUNC_100__k141_56029_11

29. 3-methylcrotonyl-CoA:acetyl-CoA C-acyltransferase, EC 2.3.1.16, 2.3.1.9
   CoA + 5-Methyl-3-oxo-4-hexenoyl-CoA <-> H+ + Acetyl-CoA + Dimethylacryloyl-CoA  (cytosol)
   Genes: TRUNC_100__k141_18579_16 or TRUNC_100__k141_56029_11

30. ATP:butanoate 1-phosphotransferase, EC 2.7.2.7, 2.7.2.1, 2.7.2.15, 2.7.2.14
   ATP + Butyrate <-> ADP + Butanoylphosphate  (cytosol)

31. (S)-3-Hydroxybutanoyl-CoA hydro-lyase, EC 4.2.1.150
   (S)-3-Hydroxybutyryl-CoA <-> H2O + Crotonyl-CoA  (cytosol)

32. (3R)-3-Hydroxybutanoyl-CoA hydro-lyase, EC 4.2.1.150
   (R)-3-Hydroxybutanoyl-CoA <-> H2O + Crotonyl-CoA  (cytosol)

33. rxn03874, EC 4.2.1.150
   H+ + H2O + Crotonyl-CoA <-> 3-Hydroxybutanoyl-CoA  (cytosol)

34. ATP:branched-chain-fatty-acid 1-phosphotransferase, EC 2.7.2.7, 2.7.2.1, 2.7.2.15, 2.7.2.14
   H+ + ATP + Isobutyrate <-> ADP + 2-Methylpropionyl phosphate  (cytosol)

35. 3alpha,7alpha,24-trihydroxy-5beta-cholestanoyl-CoA:NAD+ oxidoreductase, EC 1.1.1.35
   NAD + 3alpha,7alpha,24-Trihydroxy-5beta-cholestanoyl-CoA <-> H+ + NADH + 3alpha,7alpha-Dihydroxy-5beta-24-oxocholestanoyl-CoA  (cytosol)
   Genes: TRUNC_100__k141_18579_15

36. acetyl-CoA C-acyltransferase, putative / 3-ketoacyl-CoA thiolase, putative, EC 2.3.1.16, 2.3.1.9
   CoA + 3alpha,7alpha-Dihydroxy-5beta-24-oxocholestanoyl-CoA -> Propionyl-CoA + Chenodeoxyglycocholoyl-CoA  (cytosol)
   Genes: TRUNC_100__k141_18579_16 or TRUNC_100__k141_56029_11

37. 3alpha,7alpha,12alpha,24-tetrahydroxy-5beta-cholestanoyl-CoA:NAD+ oxidoreductase, EC 1.1.1.35
   NAD + 3alpha,7alpha,12alpha,24-Tetrahydroxy-5beta-cholestanoyl-CoA <-> H+ + NADH + 3alpha,7alpha,12alpha-Trihydroxy-5beta-24-oxocholestanoyl-CoA  (cytosol)
   Genes: TRUNC_100__k141_18579_15

38. 3alpha,7alpha,12alpha,24-tetrahydroxy-5beta-cholestanoyl-CoA:NAD+ oxidoreductase, EC 1.1.1.35
   NAD + (24R,25R)-3alpha,7alpha,12alpha,24-Tetrahydroxy-5beta-cholestan-26- oyl-CoA <-> H+ + NADH + 3alpha,7alpha,12alpha-Trihydroxy-5beta-24-oxocholestanoyl-CoA  (cytosol)
   Genes: TRUNC_100__k141_18579_15

39. (3S)-3-Hydroxyacyl-CoA:NAD+ oxidoreductase, EC 1.1.1.35
   NAD + (Hydroxymethylphenyl)succinyl-CoA <-> H+ + NADH + Benzoylsuccinyl-CoA  (cytosol)
   Genes: TRUNC_100__k141_18579_15

40. (S)-3-hydroxyacyl-CoA:NAD+ oxidoreductase, EC 1.1.1.35
   H+ + NADH + 3-Oxoadipyl-CoA -> NAD + (3S)-3-Hydroxyadipyl-CoA  (cytosol)
   Genes: TRUNC_100__k141_18579_15

41. 3-hydroxy-5-methylhex-4-enoyl-CoA:NAD+ oxidoreductase, EC 1.1.1.35
   NAD + 3-Hydroxy-5-methylhex-4-enoyl-CoA <-> H+ + NADH + 5-Methyl-3-oxo-4-hexenoyl-CoA  (cytosol)
   Genes: TRUNC_100__k141_18579_15

42. 3-hydroxyacyl-CoA dehydrogenase (3-oxooctadecanoyl-CoA), EC 1.1.1.35
   NAD + (S)-3-Hydroxyoctadecanoyl-CoA -> H+ + NADH + 3-Oxostearoyl-CoA  (cytosol)
   Genes: TRUNC_100__k141_18579_15

43. 3-ketoacyl-CoA thiolase, EC 2.3.1.16, 2.3.1.9
   CoA + 3-Oxostearoyl-CoA -> H+ + Acetyl-CoA + Palmitoyl-CoA  (cytosol)
   Genes: TRUNC_100__k141_18579_16 or TRUNC_100__k141_56029_11

44. 3-Hydroxy-2-methylpropanoate:NAD+ oxidoreductase, EC 1.1.1.35
   NAD + (2R)-3-hydroxy-2-methylpropanoate <-> H+ + NADH + (2S)-2-methyl-3-oxopropanoate  (cytosol)
   Genes: TRUNC_100__k141_18579_15

Genes: TRUNC_100__k141_18579_16, TRUNC_100__k141_56029_11, TRUNC_100__k141_18579_15